De Novo Triacylglycerol Biosynthesis TG(15:0/20:1(11Z)/18:4(6Z,9Z,12Z,15Z)) (SMP0017221, PW018096)

Organism: Homo sapiens
Category: Metabolite Pathway / Metabolic

Description:
A triglyceride (TG, triacylglycerol, TAG, or triacylglyceride) is an ester derived from glycerol and three fatty acids. Triglycerides are the main constituents of body fat in humans and other animals, as well as vegetable fat. They are also present in the blood to enable the bidirectional transference of adipose fat and blood glucose from the liver, and are a major component of human skin oils. (Wikipedia) De novo biosynthesis of triglycerides is also known as the phosphatidic acid pathway, and it is mainly associated with the liver and adipose tissue. All membrane-localized enzymes are coloured dark green in the image. First, dihydroxyacetone phosphate (or glycerone phosphate) from glycolysis is used by the cytosolic enzyme glycerol-3-phosphate dehydrogenase [NAD(+)] to synthesize sn-glycerol 3-phosphate. Second, the mitochondrial outer membrane enzyme glycerol-3-phosphate acyltransferase esterifies an acyl-group to the sn-1 position of sn-glycerol 3-phosphate to form 1-acyl-sn-glycerol 3-phosphate (lysophosphatidic acid or LPA). The next three steps are localized to the endoplasmic reticulum membrane. The enzyme 1-acyl-sn-glycerol-3-phosphate acyltransferase converts LPA into phosphatidic acid (1,2-diacyl-sn-glycerol 3-phosphate) by esterifying an acyl-group to the sn-2 position of the glycerol backbone. Next, magnesium-dependent phosphatidate phosphatase catalyzes the conversion of phosphatidic acid into diacylglycerol. Last, the enzyme diacylglycerol O-acyltransferase synthesizes triacylglycerol from diacylglycerol and a fatty acyl-CoA.

Steps:
1. NADH + Dihydroxyacetone phosphate + Hydrogen Ion => NAD + Glycerol 3-phosphate; enzyme: Glycerol-3-phosphate dehydrogenase [NAD(+)], cytoplasmic (GPD1)
2. Pentadecanoyl-CoA + Glycerol 3-phosphate => Coenzyme A + LPA(15:0/0:0); enzyme: Glycerol-3-phosphate acyltransferase 1, mitochondrial (GPAM)
3. Gondoyl-CoA + LPA(15:0/0:0) => Coenzyme A + PA(15:0/20:1(11Z)); enzyme: 1-acyl-sn-glycerol-3-phosphate acyltransferase alpha (AGPAT1)
4. Water + PA(15:0/20:1(11Z)) => DG(15:0/20:1(11Z)/0:0) + Phosphate; enzyme: Phosphatidate phosphatase LPIN1 (LPIN1)
5. DG(15:0/20:1(11Z)/0:0) + Stearidonoyl-CoA => Coenzyme A + TG(15:0/20:1(11Z)/18:4(6Z,9Z,12Z,15Z)); enzyme: Diacylglycerol O-acyltransferase 1 (DGAT1)

Linked pathways:
Glycolysis via Dihydroxyacetone phosphate

Proteins:
Glycerol-3-phosphate acyltransferase 1, mitochondrial (GPAM, Q9HCL2); Glycerol-3-phosphate dehydrogenase [NAD(+)], cytoplasmic (GPD1, P21695); 1-acyl-sn-glycerol-3-phosphate acyltransferase alpha (AGPAT1, Q99943); Diacylglycerol O-acyltransferase 1 (DGAT1, O75907); Phosphatidate phosphatase LPIN1 (LPIN1, Q14693)

Metabolites:
Coenzyme A; DG(15:0/20:1(11Z)/0:0); Dihydroxyacetone phosphate; Glycerol 3-phosphate; Gondoyl-CoA; Hydrogen Ion; LPA(15:0/0:0); NAD; NADH; PA(15:0/20:1(11Z)); Pentadecanoyl-CoA; Phosphate; Stearidonoyl-CoA; TG(15:0/20:1(11Z)/18:4(6Z,9Z,12Z,15Z)); Water

References:
PMID 18238778, PMID 21873652, PMID 16214399, PMID 8944226, PMID 24549054, PMID 7772607, PMID 14702039, PMID 17974005